One subsystem of Gut microbiome atlas model msp_0905c, a genome-scale metabolic model of Treponema succinifaciens (metagenomic species pangenome msp_0905c): 10 reactions.
The model file names no subsystems; reactions are grouped by the subsystem or pathway that their identifiers have in BiGG, VMH, KEGG or MetaCyc, so a group may be only a fragment of its pathway.

reaction | equation | compartment | EC | gene rule | PMID
UDP-N-acetylmuramoyl-L-alanyl-D-glutamyl-L-lysine:alanyl-D-alanine | ATP + Ala-Ala + UDP-N-acetylmuramoyl-L-alanyl-D-glutamyl-L-lysine => ADP + Phosphate + H+ + UDP-N-acetylmuramoyl-L-alanyl-D-glutamyl-L-lysyl-D-alanyl-D-alanine | cytosol | 6.3.2.10 | - | -
UDP-N-acetylmuramoyl-L-alanyl-D-glutamyl-L-lysine:alanyl-D-alanine | ATP + Ala-Ala + UDP-N-acetylmuramoyl-L-alanyl-gamma-D-glutamyl-L-lysine => ADP + Phosphate + H+ + UDPMurAc(oyl-L-Ala-D-gamma-Glu-L-Lys-D-Ala-D-Ala) | cytosol | 6.3.2.10 | - | -
UDPMurAc(oyl-L-Ala-D-gamma-Glu-L-Lys-D-Ala-D-Ala):undecaprenyl- | Undecaprenylphosphate + UDPMurAc(oyl-L-Ala-D-gamma-Glu-L-Lys-D-Ala-D-Ala) <=> UMP + MurAc(oyl-L-Ala-D-gamma-Glu-L-Lys-D-Ala-D-Ala)-diphospho- undecaprenol | cytosol | 2.7.8.13 | - | -
UDPMurAc(oyl-L-Ala-D-gamma-Glu-L-Lys-D-Ala-D-Ala):undecaprenyl- | Undecaprenylphosphate + UDP-N-acetylmuramoyl-L-alanyl-D-glutamyl-6-carboxy-L-lysyl-D-alanyl- D-alanine <=> UMP + Undecaprenyl-diphospho-N-acetylmuramoyl-L-alanyl-D-glutamyl-meso-2-6-diaminopimeloyl-D-alanyl-D-alanine | cytosol | 2.7.8.13 | - | -
UDP-N-acetylglucosamine-N-acetylmuramyl-(pentapeptide)pyrophosphoryl-undecaprenol N-acetylglucosamine transferase | UDP-N-acetylglucosamine + Undecaprenyl-diphospho-N-acetylmuramoyl-L-alanyl-D-glutamyl-meso-2-6-diaminopimeloyl-D-alanyl-D-alanine <=> UDP + Undecaprenyl-diphospho-N-acetylmuramoyl--N-acetylglucosamine-L-ala-D-glu-meso-2-6-diaminopimeloyl-D-ala-D-ala | cytosol | 2.4.1.227 | - | -
UDP-N-acetylglucosamine-N-acetylmuramyl-(pentapeptide)pyrophosphoryl-undecaprenol N-acetylglucosamine transferase | UDP-N-acetylglucosamine + MurAc(oyl-L-Ala-D-gamma-Glu-L-Lys-D-Ala-D-Ala)-diphospho- undecaprenol <=> UDP + Undecaprenyl-diphospho-N-acetylmuramoyl-(N-acetylglucosamine)-L-alanyl-gamma-D-glutamyl-L-lysyl-D-alanyl-D-alanine | cytosol | 2.4.1.227 | - | -
Undecaprenyl-diphospho-N-acetylmuramoyl-(N-acetylglucosamine)- | ATP + NH3 + Undecaprenyl-diphospho-N-acetylmuramoyl-(N-acetylglucosamine)-L-alanyl-gamma-D-glutamyl-L-lysyl-D-alanyl-D-alanine => ADP + Phosphate + H+ + Undecaprenyl-diphospho-N-acetylmuramoyl-(N-acetylglucosamine)-L-alanyl-D-isoglutaminyl-L-lysyl-D-alanyl-D-alanine | cytosol | 6.3.1.2 | - | -
glycyl-tRNA:undecaprenyl-diphospho-N-acetylmuramoyl-(N-acetylglucosamine)-L-alanyl-D-isoglutaminyl-L-lysyl-D-alanyl-D-alanine N6-glycyltransferase | Undecaprenyl-diphospho-N-acetylmuramoyl-(N-acetylglucosamine)-L-alanyl-D-isoglutaminyl-L-lysyl-D-alanyl-D-alanine + Glycyl-tRNA(Gly) <=> tRNA(Gly) + Und-PP-MurNAc-(GlcNAc)-L-Ala-D-isoglutaminyl-L-Lys-(Gly)-D-Ala-D-Ala | cytosol | 2.3.2.- | - | -
L-alanyl-tRNA:undecaprenyl-diphospho-N-acetylmuramoyl-(N-acetylglucosamine)-L-alanyl-gamma-D-glutamyl-L-lysyl-D-alanyl-D-alanine N6-alanyltransferase | Undecaprenyl-diphospho-N-acetylmuramoyl-(N-acetylglucosamine)-L-alanyl-gamma-D-glutamyl-L-lysyl-D-alanyl-D-alanine + L-Alanyl-tRNA <=> tRNA(Ala) + Undecaprenyl-diphospho-N-acetylmuramoyl-(N-acetylglucosamine)-L-alanyl-gamma-D-glutamyl-L-lysyl-(L-alanyl)-D-alanyl-D-alanine | cytosol | 2.3.2.10 | - | -
Undecaprenyl-diphosphate phosphohydrolase | H2O + Bactoprenyl diphosphate => Phosphate + H+ + Undecaprenylphosphate | cytosol | 3.6.1.27 | - | -

Subsystem: Peptidoglycan biosynthesis